One subsystem of AGORA2 Escherichia coli BCE030 MS 09, a genome-scale metabolic model of Escherichia coli BCE030 MS 09, version 2.01: 20 reactions and 17 genes.

1. 1-deoxy-D-xylulose 5-phosphate synthase, EC 4.1.3.37
   Glyceraldehyde 3-phosphate + H+ + Pyruvate -> CO2 + 1-deoxy-D-xylulose 5-phosphate  (cytosol)
   Genes: 1116116.3.442.peg

2. 1-deoxy-D-xylulose reductoisomerase, reversible, EC 1.1.1.267
   1-deoxy-D-xylulose 5-phosphate + H+ + NADPH <-> 2-C-methyl-D-erythritol 4-phosphate + NADP+  (cytosol)
   Genes: ECBCE030MS09_RS23025 or WP_000811923.1

3. 2-C-methyl-D-erythritol 4-phosphate cytidylyltransferase, EC 2.7.7.60
   2-C-methyl-D-erythritol 4-phosphate + CTP + H+ -> 4-(cytidine 5-diphospho)-2-C-methyl-D-erythritol + Diphosphate  (cytosol)
   Genes: WP_000246135.1 or ECBCE030MS09_RS10405

4. 4-(cytidine 5-diphospho)-2-C-methyl-D-erythritol kinase, EC 2.7.1.148
   4-(cytidine 5-diphospho)-2-C-methyl-D-erythritol + ATP -> 2-phospho-4-(cytidine 5-diphospho)-2-C-methyl-D-erythritol + ADP + H+  (cytosol)
   Genes: ECBCE030MS09_RS17865

5. 2-C-methyl-D-erythritol 2,4-cyclodiphosphate synthase, EC 4.6.1.12
   2-phospho-4-(cytidine 5-diphospho)-2-C-methyl-D-erythritol -> 2-C-methyl-D-erythritol 2,4-cyclodiphosphate + CMP  (cytosol)
   Genes: ECBCE030MS09_RS10410 or WP_001219242.1

6. 2C-methyl-D-erythritol 2,4 cyclodiphosphate dehydratase, EC 1.17.7.1
   2-C-methyl-D-erythritol 2,4-cyclodiphosphate + NADH -> 1-hydroxy-2-methyl-2-(E)-butenyl 4-diphosphate + H2O + NAD+  (cytosol)
   Genes: ECBCE030MS09_RS11665

7. 1-hydroxy-2-methyl-2-(E)-butenyl 4-diphosphate reductase (dmpp), EC 1.17.1.2
   1-hydroxy-2-methyl-2-(E)-butenyl 4-diphosphate + H+ + NADH -> Dimethylallyl diphosphate + H2O + NAD+  (cytosol)
   Genes: ECBCE030MS09_RS23730 or WP_001166395.1

8. Dimethylallyl-diphosphate:aspulvinone-E dimethylallyltransferase
   Aspulvinone E + 2 Dimethylallyl diphosphate <-> Aspulvinone H + 2 Diphosphate  (cytosol)
   Genes: ECBCE030MS09_RS03710

9. 4-hydroxy-3-methylbut-2-enyl diphosphate reductase (NADP), reversible, EC 1.17.1.2
   1-hydroxy-2-methyl-2-(E)-butenyl 4-diphosphate + H+ + NADPH <-> Dimethylallyl diphosphate + H2O + NADP+  (cytosol)
   Genes: ECBCE030MS09_RS23730 or WP_001166395.1

10. dimethylallyl-diphosphate:leachianone-G 2-dimethylallyltransferase
   Dimethylallyl diphosphate + Leachianone G <-> Diphosphate + Sophoraflavanone G  (cytosol)
   Genes: ECBCE030MS09_RS03070

11. dimethylallyl-diphosphate:naringenin 8-dimethylallyltransferase
   Dimethylallyl diphosphate + Naringenin <-> Flavaprenin + Diphosphate  (cytosol)
   Genes: WP_001417134.1 or ECBCE030MS09_RS04200

12. 1-hydroxy-2-methyl-2-(E)-butenyl 4-diphosphate reductase (ipdp), EC 1.17.1.2
   1-hydroxy-2-methyl-2-(E)-butenyl 4-diphosphate + H+ + NADH -> H2O + Isopentenyl diphosphate + NAD+  (cytosol)
   Genes: WP_001166395.1 or ECBCE030MS09_RS23730

13. geranylgeranyltranstransferase, EC 2.5.1.81
   2-trans,6-trans,10-trans-geranylgeranyl diphosphate(3-) + Isopentenyl diphosphate -> all-trans-Pentaprenyl diphosphate + Diphosphate  (cytosol)
   Genes: ECBCE030MS09_RS08030

14. trans-pentaprenyltranstransferase, EC 2.5.1.90
   Isopentenyl diphosphate + all-trans-Pentaprenyl diphosphate -> all-trans-Hexaprenyl diphosphate + Diphosphate  (cytosol)
   Genes: ECBCE030MS09_RS08030

15. trans-hexaprenyltranstransferase, EC 2.5.1.30
   all-trans-Hexaprenyl diphosphate + Isopentenyl diphosphate -> all-trans-Heptaprenyl diphosphate + Diphosphate  (cytosol)
   Genes: ECBCE030MS09_RS08030

16. all-trans-Heptaprenyltransferase, EC 2.5.1.90
   all-trans-Heptaprenyl diphosphate + Isopentenyl diphosphate -> all-trans-Octaprenyl diphosphate + Diphosphate  (cytosol)
   Genes: ECBCE030MS09_RS08030

17. prenyl transferase, EC 2.5.1.30
   Farnesyl diphosphate + 4 Isopentenyl diphosphate -> all-trans-Heptaprenyl diphosphate + 4 Diphosphate  (cytosol)

18. isopentenyl-diphosphateNAD(P)+ oxidoreductase, EC 1.17.1.2
   1-hydroxy-2-methyl-2-(E)-butenyl 4-diphosphate + H+ + NADPH -> H2O + Isopentenyl diphosphate + NADP+  (cytosol)
   Genes: ECBCE030MS09_RS23730 or WP_001166395.1

19. S-prenyl-L-cysteine:oxygen oxidoreductase
   H2O + O2 + Prenyl-L-cysteine -> L-cysteine + Hydrogen peroxide + Prenal  (cytosol)
   Genes: WP_001395214.1

20. solanesyl-diphosphate:4-hydroxybenzoate nonaprenyltransferase
   4-hydroxybenzoate + all-trans-Nonaprenyl diphosphate; solanesyl diphosphate <-> Nonaprenyl-4-hydroxybenzoate + Diphosphate  (cytosol)
   Genes: ECBCE030MS09_RS03710

Genes: ECBCE030MS09_RS17865, ECBCE030MS09_RS03710, ECBCE030MS09_RS23730, WP_001166395.1, ECBCE030MS09_RS23025, WP_000811923.1, 1116116.3.442.peg, ECBCE030MS09_RS08030, ECBCE030MS09_RS03070, ECBCE030MS09_RS11665, ECBCE030MS09_RS10410, WP_001219242.1, WP_000246135.1, ECBCE030MS09_RS10405, WP_001417134.1, ECBCE030MS09_RS04200, WP_001395214.1

Subsystem: Terpenoid backbone biosynthesis